# Biosynthesis of nucleotide sugars - Actinacidiphila glaucinigra
KEGG pathway agla01250
Organism: Actinacidiphila glaucinigra (Prokaryotes > Bacteria > Actinomycetota > Actinacidiphila)
The steps and any description are KEGG's general ones. This genome's genes are matched to them by orthology.
Class: Pathway map

[UDP-MurNAc biosynthesis, Fru-6P => UDP-MurNAc (module M00995, complete in this genome)]
Step 1: D-Fructose 6-phosphate => D-Glucosamine 6-phosphate. L-Glutamine + D-Fructose 6-phosphate <=> L-Glutamate + D-Glucosamine 6-phosphate (R00768, EC 2.6.1.16). Catalysed by glutamine---fructose-6-phosphate transaminase (isomerizing): OIE69_15405, glmS (OIE69_17520), glmS (OIE69_25385).
Step 2: D-Glucosamine 6-phosphate => alpha-D-Glucosamine 1-phosphate. alpha-D-Glucosamine 1-phosphate <=> D-Glucosamine 6-phosphate (R02060, EC 5.4.2.10). Catalysed by phosphoglucosamine mutase: glmM (OIE69_17540).
Step 3: alpha-D-Glucosamine 1-phosphate => N-Acetyl-alpha-D-glucosamine 1-phosphate. Acetyl-CoA + alpha-D-Glucosamine 1-phosphate <=> CoA + N-Acetyl-alpha-D-glucosamine 1-phosphate (R05332, EC 2.3.1.157). Catalysed by bifunctional UDP-N-acetylglucosamine pyrophosphorylase / glucosamine-1-phosphate N-acetyltransferase: glmU (OIE69_23830).
Step 4: N-Acetyl-alpha-D-glucosamine 1-phosphate => UDP-N-acetyl-alpha-D-glucosamine. UTP + N-Acetyl-alpha-D-glucosamine 1-phosphate <=> Diphosphate + UDP-N-acetyl-alpha-D-glucosamine (R00416, EC 2.7.7.23). Catalysed by bifunctional UDP-N-acetylglucosamine pyrophosphorylase / glucosamine-1-phosphate N-acetyltransferase: glmU.
Step 5: UDP-N-acetyl-alpha-D-glucosamine => UDP-N-acetyl-3-(1-carboxyvinyl)-D-glucosamine. Phosphoenolpyruvate + UDP-N-acetyl-alpha-D-glucosamine <=> UDP-N-acetyl-3-(1-carboxyvinyl)-D-glucosamine + Orthophosphate (R00660, EC 2.5.1.7). Catalysed by UDP-N-acetylglucosamine 1-carboxyvinyltransferase: OIE69_12075, murA (OIE69_24700).
Step 6: UDP-N-acetyl-3-(1-carboxyvinyl)-D-glucosamine => UDP-N-acetylmuramate. UDP-N-acetylmuramate + NAD+ <=> UDP-N-acetyl-3-(1-carboxyvinyl)-D-glucosamine + NADH + H+ (R03191, EC 1.3.1.98). Catalysed by UDP-N-acetylmuramate dehydrogenase: OIE69_17825. Alternatively: UDP-N-acetylmuramate + NADP+ <=> UDP-N-acetyl-3-(1-carboxyvinyl)-D-glucosamine + NADPH + H+ (R03192, EC 1.3.1.98). Catalysed by UDP-N-acetylmuramate dehydrogenase: OIE69_17825.

[GDP-Man biosynthesis, Fru-6P => GDP-Man (module M01000, complete in this genome)]
Step 1: D-Fructose 6-phosphate <=> D-Mannose 6-phosphate. D-Mannose 6-phosphate <=> D-Fructose 6-phosphate (R00772, EC 5.3.1.8). Catalysed by mannose-6-phosphate isomerase: manA (OIE69_24425).
Step 2: D-Mannose 6-phosphate <=> D-Mannose 1-phosphate (R01818, EC 5.4.2.8). Catalysed by phosphomannomutase: OIE69_16770, OIE69_24410; mannose-1-phosphate guanylyltransferase / phosphomannomutase: OIE69_33310.
Step 3: D-Mannose 1-phosphate => GDP-mannose. GTP + D-Mannose 1-phosphate <=> Diphosphate + GDP-mannose (R00885, EC 2.7.7.13). Catalysed by mannose-1-phosphate guanylyltransferase: OIE69_22165, OIE69_24360; mannose-1-phosphate guanylyltransferase / phosphomannomutase: OIE69_33310.

[UDP-Gal biosynthesis, Gal => UDP-Gal (module M00554, complete in this genome)]
Step 1: alpha-D-Galactose => alpha-D-Galactose 1-phosphate. ATP + alpha-D-Galactose <=> ADP + alpha-D-Galactose 1-phosphate (R01092, EC 2.7.1.6). Catalysed by galactokinase: galK (OIE69_23780).
Step 2: alpha-D-Galactose 1-phosphate => UDP-alpha-D-galactose. UDP-glucose + alpha-D-Galactose 1-phosphate <=> D-Glucose 1-phosphate + UDP-alpha-D-galactose (R00955, EC 2.7.7.12). Catalysed by UDPglucose--hexose-1-phosphate uridylyltransferase: galT (OIE69_23770).

[GDP-L-Fuc biosynthesis, GDP-Man => GDP-L-Fuc (module M01016, complete in this genome)]
Step 1: GDP-mannose => GDP-4-dehydro-6-deoxy-D-mannose. GDP-mannose <=> GDP-4-dehydro-6-deoxy-D-mannose + H2O (R00888, EC 4.2.1.47). Catalysed by GDPmannose 4,6-dehydratase: gmd (OIE69_27845).
Step 2: GDP-4-dehydro-6-deoxy-D-mannose => GDP-L-fucose. GDP-L-fucose + NADP+ <=> GDP-4-dehydro-6-deoxy-D-mannose + NADPH + H+ (R05692, EC 1.1.1.271). Catalysed by GDP-L-fucose synthase: OIE69_27850.

[UDP-Glc biosynthesis, Glc => UDP-Glc (module M00549, partly present)]
Step 1: alpha-D-Glucose => alpha-D-Glucose 6-phosphate. ATP + alpha-D-Glucose <=> ADP + alpha-D-Glucose 6-phosphate (R01786, EC 2.7.1.2). Catalysed by glucokinase: OIE69_10955, OIE69_22490, OIE69_28660, OIE69_32535. Alternatively: Polyphosphate + alpha-D-Glucose <=> Polyphosphate + alpha-D-Glucose 6-phosphate (R02189, EC 2.7.1.63). Catalysed by polyphosphate glucokinase: OIE69_16260.
Step 2: alpha-D-Glucose 6-phosphate => D-Glucose 1-phosphate. Reaction R00959. No gene is listed for this step.
Step 3: D-Glucose 1-phosphate => UDP-glucose. UTP + D-Glucose 1-phosphate <=> Diphosphate + UDP-glucose (R00289, EC 2.7.7.9). Catalysed by UTP--glucose-1-phosphate uridylyltransferase: galU (OIE69_23480).

[Further reactions]
* N-Acetyl-D-mannosamine 6-phosphate => N-Acetylneuraminate 9-phosphate. N-Acetylneuraminate 9-phosphate + Orthophosphate <=> N-Acetyl-D-mannosamine 6-phosphate + Phosphoenolpyruvate + H2O (R04435, EC 2.5.1.56). Catalysed by N-acetylneuraminate synthase: OIE69_16930.
* UDP-N-acetyl-alpha-D-glucosamine => UDP-N-acetyl-2-amino-2-deoxy-D-glucuronate. UDP-N-acetyl-alpha-D-glucosamine + 2 NAD+ + H2O <=> UDP-N-acetyl-2-amino-2-deoxy-D-glucuronate + 2 NADH + 2 H+ (R00421, EC 1.1.1.136). Catalysed by UDP-N-acetyl-D-glucosamine dehydrogenase: OIE69_08730, OIE69_17390.
* dTDP-4-dehydro-beta-L-rhamnose => dTDP-L-rhamnose. dTDP-L-rhamnose + NADP+ <=> dTDP-4-dehydro-beta-L-rhamnose + NADPH + H+ (R02777, EC 1.1.1.133). Catalysed by dTDP-4-dehydrorhamnose reductase: OIE69_03890.
* 1,6-Anhydro-N-acetyl-beta-muramate => N-Acetylmuramic acid 6-phosphate. ATP + 1,6-Anhydro-N-acetyl-beta-muramate + H2O <=> ADP + N-Acetylmuramic acid 6-phosphate (R12755, EC 2.7.1.170). Catalysed by anhydro-N-acetylmuramic acid kinase: OIE69_39635.
* N-Acetyl-D-mannosamine => N-Acetylneuraminate. N-Acetylneuraminate + Orthophosphate <=> N-Acetyl-D-mannosamine + Phosphoenolpyruvate + H2O (R01804, EC 2.5.1.56). Catalysed by N-acetylneuraminate synthase: OIE69_16930.
* UDP-glucose => UDP-glucuronate. UDP-glucose + H2O + 2 NAD+ <=> UDP-glucuronate + 2 NADH + 2 H+ (R00286, EC 1.1.1.22). Catalysed by UDPglucose 6-dehydrogenase: OIE69_24295.
* UDP-N-acetyl-alpha-D-glucosamine <=> UDP-N-acetyl-D-mannosamine (R00420, EC 5.1.3.14). Catalysed by UDP-N-acetylglucosamine 2-epimerase (non-hydrolysing): wecB (OIE69_08740).
* UDP-glucose <=> UDP-alpha-D-galactose (R00291, EC 5.1.3.2). Catalysed by UDP-glucose 4-epimerase: galE (OIE69_08935), OIE69_18535, galE (OIE69_23775).
* D-Glucose 1-phosphate => ADP-glucose. ATP + D-Glucose 1-phosphate <=> Diphosphate + ADP-glucose (R00948, EC 2.7.7.27). Catalysed by glucose-1-phosphate adenylyltransferase: glgC (OIE69_39400).
* alpha-D-Glucose 6-phosphate <=> D-Fructose 6-phosphate (R13199, EC 5.3.1.9). Catalysed by glucose-6-phosphate isomerase: pgi (OIE69_03910), pgi (OIE69_29635).
* D-Fructose => D-Fructose 6-phosphate. ATP + D-Fructose <=> ADP + D-Fructose 6-phosphate (R00760, EC 2.7.1.4). Catalysed by fructokinase: OIE69_04305, OIE69_06625, OIE69_25910.

[Modules complete in this genome]
* UDP-Gal biosynthesis, Gal => UDP-Gal (M00554)
* UDP-GlcNAc biosynthesis, prokaryotes, Fru-6P => UDP-GlcNAc (M00909)
* UDP-MurNAc biosynthesis, Fru-6P => UDP-MurNAc (M00995)
* GDP-L-Fuc biosynthesis, GDP-Man => GDP-L-Fuc (M01016)
* GDP-Man biosynthesis, Fru-6P => GDP-Man (M01000)
